Skeletal Muscle ['T1(81461)'] (ACabbia/tissueModels-distance): Fatty acid oxidation (part 3 of 3)
Organism: an organism or community that the file does not name
432 reactions and 64 genes.
The model file names no subsystems; reactions are grouped by the subsystem or pathway that their identifiers have in BiGG, VMH, KEGG or MetaCyc, so a group may be only a fragment of its pathway.

303. isomerization(C12:3)x (FAOXC123x)
   3,6,9-dodecatrienoylcoa → 2,6,9-dodecatrienoylcoa  (peroxisome)
   Genes: HGNC:14601 or HGNC:3247

304. fatty acid beta oxidation(C12:3-->C10:2)x (FAOXC123C102x)
   2,6,9-dodecatrienoylcoa + coenzyme A(4-) + H2O + NAD(1-) → acetyl-CoA(4-) + 4,7-decadienoylcoa + H+ + NADH(2-)  (peroxisome)
   Genes: HGNC:3247 and HGNC:5213 and HGNC:82

305. fatty acid beta oxidation(C10:2-->C10:3)x (FAOXC102C103x)
   4,7-decadienoylcoa + dioxygen → 2,4,7-decatrienoylcoa + hydrogen peroxide  (peroxisome)
   Genes: HGNC:119

306. fatty acid beta oxidation(C22:6-->C22:5)x (FAOXC226C225x)
   2,4,7,10,13,16-docosahexenoylcoa + H+ + NADPH(4-) → 3,7,10,13,16-docosapentenoylcoa + NADP(3-)  (peroxisome)
   Genes: HGNC:2754

307. isomerization(C22:5)x (FAOXC225x)
   3,7,10,13,16-docosapentenoylcoa → 2,7,10,13,16-docosapentenoylcoa  (peroxisome)
   Genes: HGNC:14601 or HGNC:3247

308. fatty acid beta oxidation(C22:5-->C20:4)x (FAOXC225C204x)
   2,7,10,13,16-docosapentenoylcoa + coenzyme A(4-) + H2O + NAD(1-) → acetyl-CoA(4-) + 5,8,11,14-eicosatetraenoylcoa + H+ + NADH(2-)  (peroxisome)
   Genes: HGNC:3247 and HGNC:5213 and HGNC:82

309. fatty acid beta oxidation(C20:4-->C20:5)x (FAOXC204C205x)
   5,8,11,14-eicosatetraenoylcoa + dioxygen → 2,5,8,11,14-eicosapentaenoylcoa + hydrogen peroxide  (peroxisome)
   Genes: HGNC:119

310. fatty acid beta oxidation(C20:5-->C18:4)x (FAOXC205C184x)
   coenzyme A(4-) + 2,5,8,11,14-eicosapentaenoylcoa + H2O + NAD(1-) → 3,6,9,12-octadecatetraenoylcoa + acetyl-CoA(4-) + H+ + NADH(2-)  (peroxisome)
   Genes: HGNC:3247 and HGNC:5213 and HGNC:82

311. isomerization(C18:4)x (FAOXC184x)
   3,6,9,12-octadecatetraenoylcoa → 2,6,9,12-octadecatetraenoylcoa  (peroxisome)
   Genes: HGNC:14601 or HGNC:3247

312. fatty acid beta oxidation(C18:4-->C16:3)x (FAOXC184C163x)
   2,6,9,12-octadecatetraenoylcoa + coenzyme A(4-) + H2O + NAD(1-) → 4,7,10-hexadecatrienoylcoa + acetyl-CoA(4-) + H+ + NADH(2-)  (peroxisome)
   Genes: HGNC:3247 and HGNC:5213 and HGNC:82

313. fatty acid beta oxidation(C16:3-->C16:4)x (FAOXC163C164x)
   4,7,10-hexadecatrienoylcoa + dioxygen → hydrogen peroxide + 2,4,7,10-hexadecatetraenoylcoa  (peroxisome)
   Genes: HGNC:119

314. Beta oxidation of long chain fatty acid (FAOXC101_4Zx)
   cis-dec-4-enoyl-CoA + coenzyme A(4-) + H2O + NAD(1-) + NADPH(4-) + dioxygen → acetyl-CoA(4-) + hydrogen peroxide + NADH(2-) + NADP(3-) + octanoyl-CoA(4-)  (peroxisome)
   Genes: (HGNC:10606 and HGNC:119 and HGNC:2754 and (HGNC:3247 or HGNC:5213)) or (HGNC:119 and HGNC:2754 and (HGNC:3247 or HGNC:5213) and HGNC:82)

315. Beta oxidation of long chain fatty acid (FAOXC163_4Z_7Z_10Zx)
   C16:3 fatty acyl-coa, derived from C18:3 + coenzyme A(4-) + H2O + NAD(1-) + NADPH(4-) + dioxygen → acetyl-CoA(4-) + C14:2 fatty acyl-coa, derived from C18:3 + hydrogen peroxide + NADH(2-) + NADP(3-)  (peroxisome)
   Genes: (HGNC:10606 and HGNC:119 and HGNC:2754 and (HGNC:3247 or HGNC:5213)) or (HGNC:119 and HGNC:2754 and (HGNC:3247 or HGNC:5213) and HGNC:82)

316. Beta oxidation of long chain fatty acid (FAOXC142_5Z_8Zx)
   C14:2 fatty acyl-coa, derived from C18:3 + coenzyme A(4-) + H2O + NAD(1-) + dioxygen → acetyl-CoA(4-) + C12:2 fatty acyl-coa, derived from C18:3 + hydrogen peroxide + H+ + NADH(2-)  (peroxisome)
   Genes: (HGNC:10606 and HGNC:119 and (HGNC:3247 or HGNC:5213)) or (HGNC:119 and (HGNC:3247 or HGNC:5213) and HGNC:82)

317. Beta oxidation of long chain fatty acid (FAOXC122_3Z_6Zx)
   C12:2 fatty acyl-coa, derived from C18:3 + coenzyme A(4-) + H2O + NAD(1-) → acetyl-CoA(4-) + cis-dec-4-enoyl-CoA + H+ + NADH(2-)  (peroxisome)
   Genes: (HGNC:10606 and (HGNC:3247 or HGNC:5213)) or ((HGNC:3247 or HGNC:5213) and HGNC:82)

318. Beta oxidation of long chain fatty acid (FAOXC225_4Z_7Z_10Z_13Z_16Zx)
   coenzyme A(4-) + docosa-4,7,10,13,16-pentaenoyl coenzyme A + H2O + NAD(1-) + NADPH(4-) + dioxygen → acetyl-CoA(4-) + arachidonoyl-CoA(4-) + hydrogen peroxide + NADH(2-) + NADP(3-)  (peroxisome)
   Genes: (HGNC:10606 and HGNC:119 and HGNC:2754 and (HGNC:3247 or HGNC:5213)) or (HGNC:119 and HGNC:2754 and (HGNC:3247 or HGNC:5213) and HGNC:82)

319. RE2985 (RE2985X)
   arachidonoyl-CoA(4-) + dioxygen → 2-trans-cis,cis,cis,cis-4,8,11,14-eicosapentaenoyl-CoA + hydrogen peroxide  (peroxisome)
   Genes: HGNC:119 or HGNC:120 or HGNC:121

320. Beta oxidation of long chain fatty acid (FAOXC204_5Z_8Z_11Z_14Zx)
   arachidonoyl-CoA(4-) + coenzyme A(4-) + H2O + NAD(1-) + dioxygen → acetyl-CoA(4-) + C18:4 fatty acyl-coa + hydrogen peroxide + H+ + NADH(2-)  (peroxisome)
   Genes: (HGNC:10606 and HGNC:119 and (HGNC:3247 or HGNC:5213)) or (HGNC:119 and (HGNC:3247 or HGNC:5213) and HGNC:82)

321. Beta oxidation of long chain fatty acid (FAOXC184_3Z_6Z_9Z_12Zx)
   C18:4 fatty acyl-coa + coenzyme A(4-) + H2O + NAD(1-) → acetyl-CoA(4-) + C16:3 fatty acyl-coa, derived from C18:3 + H+ + NADH(2-)  (peroxisome)
   Genes: (HGNC:10606 and (HGNC:3247 or HGNC:5213)) or ((HGNC:3247 or HGNC:5213) and HGNC:82)

322. RE2997 (RE2997X)
   gamma-linolenoyl-CoA(4-) + dioxygen → 2E,6Z,9Z,12Z-octadecatetraenoyl-CoA + hydrogen peroxide  (peroxisome)
   Genes: HGNC:119 or HGNC:120 or HGNC:121

323. RE2990 (RE2990X)
   2E,6Z,9Z,12Z-octadecatetraenoyl-CoA + H2O ⇌ 3(S)-hydroxy-6Z,9Z,12Z-octadecatrienoyl-CoA  (peroxisome)
   Genes: HGNC:3247

324. Beta oxidation of long chain fatty acid (FAOXC183_6Z_9Z_12Zx)
   coenzyme A(4-) + H2O + gamma-linolenoyl-CoA(4-) + NAD(1-) + dioxygen → acetyl-CoA(4-) + C16:3 fatty acyl-coa, derived from C18:3 + hydrogen peroxide + H+ + NADH(2-)  (peroxisome)
   Genes: (HGNC:10606 and HGNC:119 and (HGNC:3247 or HGNC:5213)) or (HGNC:119 and (HGNC:3247 or HGNC:5213) and HGNC:82)

325. RE2624 (RE2624X)
   3alpha,7alpha,12alpha-trihydroxy-5beta-cholestan-26-oyl-CoA ⇌ (25R)-3alpha,7alpha,12alpha-trihydroxy-5beta-cholestan-26-oyl-CoA(4-) + 4 H+  (peroxisome)
   Genes: HGNC:451

326. RE2986 (RE2986X)
   trans-2-cis,cis,cis-8,11,14-eicosatetraenoyl-CoA + H2O ⇌ 3(S)-hydroxy-dihomo-gama-linolenoyl-CoA  (peroxisome)
   Genes: HGNC:3247

327. RE3004 (RE3004M)
   trans-2-cis-8-tetradecadienoyl-CoA + H2O ⇌ (3S)-3-hydroxy-cis-8-tetradecenoyl-CoA  (mitochondrion)
   Genes: HGNC:3151 or HGNC:3247 or HGNC:4801 or HGNC:4803

328. RE3192 (RE3192M)
   4(R),8-dimethyl-trans-2-nonenoyl-CoA + H2O ⇌ 3(S)-hydroxy-4(R),8-dimethyl-nonanoyl-CoA  (mitochondrion)
   Genes: HGNC:3151 or HGNC:3247 or HGNC:4801 or HGNC:4803

329. RE3247 (RE3247X)
   3alpha,7alpha,12alpha-trihydroxy-5beta-cholestan-26-oyl-CoA + dioxygen → 3alpha,7alpha,12alpha-trihydroxy-5beta-cholest-24-en-26-oyl-CoA + hydrogen peroxide + 4 H+  (peroxisome)
   Genes: HGNC:119 or HGNC:120 or HGNC:121

330. production of propionylcarnitine (C30CPT1)
   (R)-carnitine + propionyl-CoA(4-) → coenzyme A(4-) + O-propanoylcarnitine  (cytoplasm)
   Genes: HGNC:18540 or HGNC:2328 or HGNC:2329

331. fatty acid alpha oxidation(2-Hydroxyphytanoyl-CoA)(nad)x (FAOXC15NADx)
   H2O + NAD(1-) + 2-hydroxyphytanoyl-CoA(4-) → formyl-CoA(4-) + 2 H+ + NADH(2-) + pristanic acid  (peroxisome)
   Genes: HGNC:17856 and HGNC:403

332. fatty acid beta oxidation(C16-->C16OH)m (FAOXC16C16OHm)
   FAD + H2O + palmitoyl-CoA(4-) → (S)-3-hydroxypalmitoyl-CoA(4-) + FADH2(2-)  (mitochondrion)
   Genes: HGNC:4801 and HGNC:92

333. (S)-3-Hydroxyhexadecanoyl-CoA:NAD+ oxidoreductase Fatty acid elongation in mitochondria / Fatty acid metabolism EC:1.1.1.211 EC:1.1.1.35 (r0714)
   (S)-3-hydroxypalmitoyl-CoA(4-) + NAD(1-) → 3-oxopalmitoyl-CoA(4-) + H+ + NADH(2-)  (mitochondrion)
   Genes: HGNC:3247 and HGNC:4799 and HGNC:4801

334. transport of 3-hydroxyhexadecanoylcoa from mitochondria into the cytosol (HDECAACBP)
   (S)-3-hydroxypalmitoyl-CoA(4-) [mitochondrion] ⇌ (S)-3-hydroxypalmitoyl-CoA(4-) [cytoplasm]
   Genes: HGNC:2690

335. fatty acid beta oxidation(C18:2-->C18:2OH)m (FAOXC182C182OHm)
   FAD + H2O + linoleoyl-CoA → 3-hydroxyoctadecadienoylcoa + FADH2(2-)  (mitochondrion)
   Genes: HGNC:4801 and HGNC:92

336. transport of 3-hydroxyoctadecadienoyl coa from mitochondria into cytosol (OCTDEC2ACBP)
   3-hydroxyoctadecadienoylcoa [mitochondrion] ⇌ 3-hydroxyoctadecadienoylcoa [cytoplasm]
   Genes: HGNC:2690

337. fatty acid beta oxidation(C22:5-->C22:6)m (FAOXC225C226m)
   docosa-4,7,10,13,16-pentaenoyl coenzyme A + FAD → 2,4,7,10,13,16-docosahexenoylcoa + FADH2(2-)  (mitochondrion)
   Genes: HGNC:92

338. fatty acid beta oxidation(C22:6-->C22:5)m (FAOXC226C225m)
   2,4,7,10,13,16-docosahexenoylcoa + H+ + NADPH(4-) → 3,7,10,13,16-docosapentenoylcoa + NADP(3-)  (mitochondrion)
   Genes: HGNC:2753

339. isomerization(C22:5)m (FAOXC225m)
   3,7,10,13,16-docosapentenoylcoa → 2,7,10,13,16-docosapentenoylcoa  (mitochondrion)
   Genes: HGNC:2703

340. fatty acid beta oxidation(C22:5-->C22:6)x (FAOXC225C226x)
   docosa-4,7,10,13,16-pentaenoyl coenzyme A + dioxygen → 2,4,7,10,13,16-docosahexenoylcoa + hydrogen peroxide  (peroxisome)
   Genes: HGNC:119

341. fatty acid beta oxidation(C22:6-->C22:7)m (FAOXC226C227m)
   docosahexaenoyl-CoA(4-) + FAD → 2,4,7,10,13,16,19-docosaheptenoylcoa + FADH2(2-)  (mitochondrion)
   Genes: HGNC:92

342. fatty acid beta oxidation(C22:7-->C22:6)m (FAOXC227C226m)
   2,4,7,10,13,16,19-docosaheptenoylcoa + H+ + NADPH(4-) → 3,7,10,13,16,19-docosahexenoylcoa + NADP(3-)  (mitochondrion)
   Genes: HGNC:2753

343. isomerization(C22:6)m (FAOXC226m)
   3,7,10,13,16,19-docosahexenoylcoa → 2,7,10,13,16,19-docosahexenoylcoa  (mitochondrion)
   Genes: HGNC:2703

344. fatty acid beta oxidation(C5-->C5OH)m (FAOXC5C5OHm)
   3-methylbut-2-enoyl-CoA(4-) + H2O + 4 H+ → 3-hydroxyisovaleryl-CoA  (mitochondrion)

345. transport of 3-hydroxyisovalerylcoa from mitochondria into the cytosol (HIVCACBP)
   3-hydroxyisovaleryl-CoA [mitochondrion] ⇌ 3-hydroxyisovaleryl-CoA [cytoplasm]
   Genes: HGNC:2690

346. fatty acid omega oxidation(w-OHC16-->C16DC)c (FAOXOHC16C16DCc)
   H2O + 2 NAD(1-) + 16-hydroxypalmitate → H+ + hexadecanedioic acid + 2 NADH(2-)  (cytoplasm)
   Genes: HGNC:253 and HGNC:403

347. transport of 2-methylcrotonoyl-CoA into cytosol (2MB2COAc)
   2-methylcrotonoyl-CoA(4-) [mitochondrion] ⇌ 2-methylcrotonoyl-CoA(4-) [cytoplasm]
   Genes: HGNC:2690

348. transport of (R)-3-hydroxybutanoyl-CoA into cytosol (3HBCOARc)
   (R)-3-hydroxybutanoyl-CoA(4-) [mitochondrion] ⇌ (R)-3-hydroxybutanoyl-CoA(4-) [cytoplasm]
   Genes: HGNC:2690

349. transport of Decanoate (n-C10:0) into the cell by diffusion (DCATDc)
   decanoate [extracellular space] ⇌ decanoate [cytoplasm]
   Genes: HGNC:10996

350. transport of Decanoate (n-C10:0) into the E.R. by diffusion (DCATDr)
   decanoate [cytoplasm] ⇌ decanoate [endoplasmic reticulum]

351. fatty acid omega oxidation(MC10-->w-OHMC10)er (FAOXMC10OHMC10r)
   decanoate + H+ + NADPH(4-) + dioxygen → H2O + NADP(3-) + w-hydroxydecanoicacid  (endoplasmic reticulum)
   Genes: HGNC:2645 and HGNC:2646

352. transport of w-hydroxydecanoic acid by diffusion (OMHDEACIDTD)
   w-hydroxydecanoicacid [endoplasmic reticulum] ⇌ w-hydroxydecanoicacid [cytoplasm]

353. fatty acid omega oxidation(w-OHMC10-->DC10)c (FAOXOHMC10DC10c)
   H2O + 2 NAD(1-) + w-hydroxydecanoicacid → 3 H+ + 2 NADH(2-) + sebacic acid  (cytoplasm)
   Genes: HGNC:253 and HGNC:403

354. uptake of docosanoic acid by cells by diffusion (DOCOSACTDe)
   behenate [extracellular space] ⇌ behenate [cytoplasm]

355. transport of glutaryl-CoA(5-) from mitochondria into cytosol (GLUTCOAACBP)
   glutaryl-CoA(5-) [mitochondrion] ⇌ glutaryl-CoA(5-) [cytoplasm]
   Genes: HGNC:2690

356. transport of (S)-3-Hydroxydecanoyl-CoA from mitochondria into the cytosol (HDCACBP)
   (S)-3-hydroxydecanoyl-CoA(4-) [mitochondrion] ⇌ (S)-3-hydroxydecanoyl-CoA(4-) [cytoplasm]
   Genes: HGNC:2690

357. transport of Isovaleryl-CoA from mitochondria into cytosol (IVCOAACBP)
   isovaleryl-CoA(4-) [mitochondrion] → isovaleryl-CoA(4-) [cytoplasm]
   Genes: HGNC:2690

358. transport of myristoyl carnitine into extra cellular space (TDCRNe)
   O-tetradecanoyl-L-carnitine [cytoplasm] → O-tetradecanoyl-L-carnitine [extracellular space]

359. Palmitate:CoA ligase (AMP-forming) Fatty acid metabolism EC:6.2.1.3 (r0311)
   ATP(4-) + coenzyme A(4-) + palmitate → AMP(2-) + palmitoyl-CoA(4-) + diphosphate(3-)  (endoplasmic reticulum)
   Genes: HGNC:10996 or HGNC:16496 or HGNC:16526 or HGNC:24174 or HGNC:3569 or HGNC:3570 or HGNC:3571

360. EC:6.2.1.3 (r1487)
   ATP(4-) + coenzyme A(4-) + palmitoleate ⇌ palmitoleoyl-CoA(4-) + AMP(2-) + diphosphate(3-)  (endoplasmic reticulum)
   Genes: HGNC:10996 or HGNC:16496 or HGNC:16526 or HGNC:24174 or HGNC:3569 or HGNC:3570 or HGNC:3571

361. Palmitoyl-CoA:L-carnitine O-palmitoyltransferase Fatty acid metabolism EC:2.3.1.21 (r0444)
   palmitoleoyl-CoA(4-) + (R)-carnitine ⇌ coenzyme A(4-) + O-palmitoleoylcarnitine  (endoplasmic reticulum)

362. Palmitoyl-CoA:L-carnitine O-palmitoyltransferase Fatty acid metabolism EC:2.3.1.21 (r0434)
   coenzyme A(4-) + O-palmitoyl-L-carnitine → (R)-carnitine + palmitoyl-CoA(4-)  (endoplasmic reticulum)

363. Palmitoyl-CoA:L-carnitine O-palmitoyltransferase Fatty acid metabolism EC:2.3.1.21 (r0438)
   (R)-carnitine + linoleoyl-CoA ⇌ coenzyme A(4-) + O-linoelaidylcarnitine  (endoplasmic reticulum)

364. Palmitoyl-CoA:L-carnitine O-palmitoyltransferase Fatty acid metabolism EC:2.3.1.21 (r0441)
   arachidonoyl-CoA(4-) + (R)-carnitine ⇌ C20:4 carnitine + coenzyme A(4-)  (endoplasmic reticulum)

365. EC:6.2.1.3 (r1251)
   ATP(4-) + coenzyme A(4-) + palmitoleate → AMP(2-) + (E)-hexadec-2-enoyl-CoA(4-) + diphosphate(3-)  (endoplasmic reticulum)
   Genes: HGNC:10996 or HGNC:16496 or HGNC:16526 or HGNC:24174 or HGNC:3569 or HGNC:3570 or HGNC:3571

366. RE3114 (RE3114R)
   ATP(4-) + coenzyme A(4-) + alpha-linolenate ⇌ AMP(2-) + alpha-linolenoyl-CoA + diphosphate(3-)  (endoplasmic reticulum)
   Genes: HGNC:10996 or HGNC:16496 or HGNC:16526 or HGNC:3569 or HGNC:3570 or HGNC:3571

367. RE3132 (RE3132R)
   ATP(4-) + coenzyme A(4-) + all-cis-5,8,11,14,17-icosapentaenoate ⇌ AMP(2-) + diphosphate(3-) + (5Z,8Z,11Z,14Z,17Z)-icosapentaenoyl-CoA(4-)  (endoplasmic reticulum)
   Genes: HGNC:10996 or HGNC:16496 or HGNC:16526 or HGNC:3569 or HGNC:3570 or HGNC:3571

368. RE3146 (RE3146R)
   ATP(4-) + coenzyme A(4-) + (6Z,9Z,12Z,15Z,18Z,21Z)-tetracosahexaenoate ⇌ AMP(2-) + diphosphate(3-) + (6Z,9Z,12Z,15Z,18Z,21Z)-tetracosahexaenoyl-CoA(4-)  (endoplasmic reticulum)
   Genes: HGNC:10996 or HGNC:16496 or HGNC:16526 or HGNC:3569 or HGNC:3570 or HGNC:3571

369. RE3160 (RE3160R)
   ATP(4-) + coenzyme A(4-) + (6Z,9Z,12Z,15Z,18Z)-tetracosapentaenoate ⇌ AMP(2-) + diphosphate(3-) + (6Z,9Z,12Z,15Z,18Z)-tetracosapentaenoyl-CoA(4-)  (endoplasmic reticulum)
   Genes: HGNC:10996 or HGNC:16496 or HGNC:16526 or HGNC:3569 or HGNC:3570 or HGNC:3571

370. EC:6.2.1.3 (r1253)
   ATP(4-) + coenzyme A(4-) + stearate → AMP(2-) + diphosphate(3-) + stearoyl-CoA(4-)  (endoplasmic reticulum)
   Genes: HGNC:10996 or HGNC:16496 or HGNC:16526 or HGNC:24174 or HGNC:3569 or HGNC:3570 or HGNC:3571

371. EC:6.2.1.3 (r1255)
   ATP(4-) + coenzyme A(4-) + oleate → AMP(2-) + oleoyl-CoA(4-) + diphosphate(3-)  (endoplasmic reticulum)
   Genes: HGNC:10996 or HGNC:16496 or HGNC:16526 or HGNC:24174 or HGNC:3569 or HGNC:3570 or HGNC:3571

372. EC:6.2.1.3 (r1257)
   ATP(4-) + coenzyme A(4-) + linoleate → AMP(2-) + linoleoyl-CoA + diphosphate(3-)  (endoplasmic reticulum)
   Genes: HGNC:10996 or HGNC:16496 or HGNC:16526 or HGNC:24174 or HGNC:3569 or HGNC:3570 or HGNC:3571

373. EC:6.2.1.3 (r1259)
   ATP(4-) + coenzyme A(4-) + alpha-linolenate → AMP(2-) + gamma-linolenoyl-CoA(4-) + diphosphate(3-)  (endoplasmic reticulum)
   Genes: HGNC:10996 or HGNC:16496 or HGNC:16526 or HGNC:24174 or HGNC:3569 or HGNC:3570 or HGNC:3571

374. EC:6.2.1.3 (r1260)
   ATP(4-) + coenzyme A(4-) + gamma-linolenate → AMP(2-) + gamma-linolenoyl-CoA(4-) + diphosphate(3-)  (endoplasmic reticulum)
   Genes: HGNC:10996 or HGNC:16496 or HGNC:16526 or HGNC:24174 or HGNC:3569 or HGNC:3570 or HGNC:3571

375. EC:6.2.1.3 (r1262), EC 6.2.1.15
   arachidonate + ATP(4-) + coenzyme A(4-) → AMP(2-) + arachidonoyl-CoA(4-) + diphosphate(3-)  (endoplasmic reticulum)
   Genes: HGNC:10996 or HGNC:16496 or HGNC:16526 or HGNC:24174 or HGNC:3569 or HGNC:3570 or HGNC:3571

376. fatty acid activation(C16DC)er (FAOXC16DCr)
   ATP(4-) + coenzyme A(4-) + hexadecanedioic acid → AMP(2-) + 2 H+ + hexadecanedioylcoa + diphosphate(3-)  (endoplasmic reticulum)
   Genes: HGNC:16526

377. transport of hexadecanedioyl coa (HEXDICOAACBP)
   hexadecanedioylcoa [endoplasmic reticulum] ⇌ hexadecanedioylcoa [cytoplasm]
   Genes: HGNC:2690

378. transport of hexadecanedioyl coa (HEXDICOAACBPx)
   hexadecanedioylcoa [endoplasmic reticulum] → hexadecanedioylcoa [peroxisome]
   Genes: HGNC:2690

379. fatty acid beta oxidation(C16DC-->C14DC)x (FAOXC16DCC14DCx)
   coenzyme A(4-) + H2O + hexadecanedioylcoa + NAD(1-) + dioxygen → acetyl-CoA(4-) + tetradecanedioylcoa + hydrogen peroxide + H+ + NADH(2-)  (peroxisome)
   Genes: HGNC:119 and HGNC:3247 and HGNC:5213 and HGNC:82

380. fatty acid beta oxidation(C14DC-->C12DC)x (FAOXC14DCC12DCx)
   tetradecanedioylcoa + coenzyme A(4-) + H2O + NAD(1-) + dioxygen → acetyl-CoA(4-) + dodecanedioylcoa + hydrogen peroxide + H+ + NADH(2-)  (peroxisome)
   Genes: HGNC:119 and HGNC:3247 and HGNC:5213 and HGNC:82

381. fatty acid beta oxidation(C12DC-->C10DC)x (FAOXC12DCC10DCx)
   dodecanedioylcoa + coenzyme A(4-) + H2O + NAD(1-) + dioxygen → acetyl-CoA(4-) + hydrogen peroxide + H+ + NADH(2-) + sebacoylcoa  (peroxisome)
   Genes: HGNC:119 and HGNC:3247 and HGNC:5213 and HGNC:82

382. fatty acid beta oxidation(C10DC-->C8DC) (FAOXC10DCC8DCx)
   coenzyme A(4-) + H2O + NAD(1-) + dioxygen + sebacoylcoa → acetyl-CoA(4-) + hydrogen peroxide + H+ + NADH(2-) + suberylcoa  (peroxisome)
   Genes: HGNC:119 and HGNC:3247 and HGNC:5213 and HGNC:82

383. fatty acid beta oxidation(C8DC-->C6DC)x (FAOXC8DCC6DCx)
   coenzyme A(4-) + H2O + NAD(1-) + dioxygen + suberylcoa → acetyl-CoA(4-) + adipoyl-CoA + hydrogen peroxide + H+ + NADH(2-)  (peroxisome)
   Genes: HGNC:119 and HGNC:3247 and HGNC:5213 and HGNC:82

384. fatty acid beta oxidation(C6DC-->C4DC)x (FAOXC6DCC4DCx)
   adipoyl-CoA + coenzyme A(4-) + H2O + NAD(1-) + dioxygen → acetyl-CoA(4-) + hydrogen peroxide + H+ + NADH(2-) + succinyl-CoA(5-)  (peroxisome)
   Genes: HGNC:119 and HGNC:3247 and HGNC:5213 and HGNC:82

385. thioesterification of succinyl coa for release into cytosol (SUCCOAPET), EC 3.1.2.3
   H2O + succinyl-CoA(5-) → coenzyme A(4-) + H+ + succinate(2-)  (peroxisome)
   Genes: HGNC:15919 or HGNC:19748

386. Palmitoyl-CoA:L-carnitine O-palmitoyltransferase Fatty acid metabolism EC:2.3.1.21 (r0433)
   O-malonylcarnitine + coenzyme A(4-) → (R)-carnitine + H+ + malonyl-CoA(5-)  (peroxisome)
   Genes: HGNC:2342 or HGNC:2366

387. Palmitoyl-CoA:L-carnitine O-palmitoyltransferase Fatty acid metabolism EC:2.3.1.21 (r0440)
   (R)-carnitine + linoleoyl-CoA → coenzyme A(4-) + O-linoelaidylcarnitine  (peroxisome)

388. fatty acid beta xoidation(C12:1-->C10)x (FAOXC121C10x)
   coenzyme A(4-) + trans-dodec-2-enoyl-CoA(4-) + H2O + NAD(1-) → acetyl-CoA(4-) + decanoyl-CoA(4-) + H+ + NADH(2-)  (peroxisome)
   Genes: HGNC:3247 and HGNC:5213 and HGNC:82

389. Beta oxidation of long chain fatty acid (FAOXC10080x)
   coenzyme A(4-) + decanoyl-CoA(4-) + H2O + NAD(1-) + dioxygen → acetyl-CoA(4-) + hydrogen peroxide + H+ + NADH(2-) + octanoyl-CoA(4-)  (peroxisome)
   Genes: (HGNC:10606 and HGNC:119 and (HGNC:3247 or HGNC:5213)) or (HGNC:119 and (HGNC:3247 or HGNC:5213) and HGNC:82)

390. fatty acid beta xoidation(C14:1-->C12:1)x (FAOXC141C121x)
   coenzyme A(4-) + H2O + NAD(1-) + dioxygen + 5-tetradecenoylcoa → acetyl-CoA(4-) + cis-dodec-3-enoyl-CoA(4-) + hydrogen peroxide + H+ + NADH(2-)  (peroxisome)
   Genes: HGNC:119 and HGNC:3247 and HGNC:5213 and HGNC:82

391. isomerization(C12:1)x (FAOXC121x)
   cis-dodec-3-enoyl-CoA(4-) → trans-dodec-2-enoyl-CoA(4-)  (peroxisome)
   Genes: HGNC:14601 or HGNC:3247

392. fatty acid beta xoidation(C16:1-->C14:1)x (FAOXC161C141x)
   coenzyme A(4-) + H2O + 7-hexadecenoylcoa + NAD(1-) + dioxygen → acetyl-CoA(4-) + hydrogen peroxide + H+ + NADH(2-) + 5-tetradecenoylcoa  (peroxisome)
   Genes: HGNC:119 and HGNC:3247 and HGNC:5213 and HGNC:82

393. fatty acid beta xoidation(C18:1-->C16:1)x (FAOXC181C161x)
   coenzyme A(4-) + H2O + NAD(1-) + dioxygen + oleoyl-CoA(4-) → acetyl-CoA(4-) + hydrogen peroxide + H+ + 7-hexadecenoylcoa + NADH(2-)  (peroxisome)
   Genes: HGNC:119 and HGNC:3247 and HGNC:5213 and HGNC:82

394. fatty acid beta oxidation(C18:4-->C16:4)x (FAOXC184C164x)
   coenzyme A(4-) + H2O + NAD(1-) + dioxygen + (6Z,9Z,12Z,15Z)-octadecatetraenoyl-CoA(4-) → 4,7,10,13-hexadecatetraenoylcoa + acetyl-CoA(4-) + hydrogen peroxide + H+ + NADH(2-)  (peroxisome)
   Genes: HGNC:119 and HGNC:3247 and HGNC:5213 and HGNC:82

395. fatty acid beta oxidation(C16:4-->C16:5)x (FAOXC164C165x)
   4,7,10,13-hexadecatetraenoylcoa + dioxygen → hydrogen peroxide + 2,4,7,10,13-hexadecapentaenoylcoa  (peroxisome)
   Genes: HGNC:119

396. fatty acid beta xoidation(C20:1-->C18:1)x (FAOXC201C181x)
   coenzyme A(4-) + 11-eicosenoylcoa + H2O + NAD(1-) + dioxygen → acetyl-CoA(4-) + hydrogen peroxide + H+ + NADH(2-) + oleoyl-CoA(4-)  (peroxisome)
   Genes: HGNC:119 and HGNC:3247 and HGNC:5213 and HGNC:82

397. fatty acid beta oxidation(C22:1-->C20:1)x (FAOXC221C201x)
   coenzyme A(4-) + 13-docosenoylcoa + H2O + NAD(1-) + dioxygen → acetyl-CoA(4-) + 11-eicosenoylcoa + hydrogen peroxide + H+ + NADH(2-)  (peroxisome)
   Genes: HGNC:119 and HGNC:3247 and HGNC:5213 and HGNC:82

398. fatty acid beta oxidation(C24:1-->C22:1)x (FAOXC241C221x)
   coenzyme A(4-) + H2O + NAD(1-) + (15Z)-tetracosenoyl-CoA(4-) + dioxygen → acetyl-CoA(4-) + 13-docosenoylcoa + hydrogen peroxide + H+ + NADH(2-)  (peroxisome)
   Genes: (HGNC:10606 and HGNC:119 and HGNC:5213) or (HGNC:119 and HGNC:5213 and HGNC:82)

399. Fatty acid beta oxidation(C24-->C22)x (FAOXC24C22x)
   coenzyme A(4-) + H2O + NAD(1-) + dioxygen + tetracosanoyl-CoA(4-) → acetyl-CoA(4-) + behenoyl-CoA(4-) + hydrogen peroxide + H+ + NADH(2-)  (peroxisome)
   Genes: HGNC:119 and HGNC:3247 and HGNC:5213 and HGNC:82

400. Beta oxidation of long chain fatty acid (FAOXC220200x)
   coenzyme A(4-) + behenoyl-CoA(4-) + H2O + NAD(1-) + dioxygen → acetyl-CoA(4-) + icosanoyl-CoA + hydrogen peroxide + H+ + NADH(2-)  (peroxisome)
   Genes: (HGNC:10606 and HGNC:119 and (HGNC:3247 or HGNC:5213)) or (HGNC:119 and (HGNC:3247 or HGNC:5213) and HGNC:82)

401. production of sebacoyl carnitine (SEBCOACROT)
   (R)-carnitine + sebacoylcoa ⇌ sebacoyl carnitine + coenzyme A(4-)  (peroxisome)
   Genes: HGNC:2366

402. Beta oxidation of long chain fatty acid (FAOXC120100x)
   coenzyme A(4-) + lauroyl-CoA(4-) + H2O + NAD(1-) + dioxygen → acetyl-CoA(4-) + decanoyl-CoA(4-) + hydrogen peroxide + H+ + NADH(2-)  (peroxisome)
   Genes: (HGNC:10606 and HGNC:119 and (HGNC:3247 or HGNC:5213)) or (HGNC:119 and (HGNC:3247 or HGNC:5213) and HGNC:82)

403. Beta oxidation of long chain fatty acid (FAOXC140120x)
   coenzyme A(4-) + H2O + NAD(1-) + dioxygen + myristoyl-CoA(4-) → acetyl-CoA(4-) + lauroyl-CoA(4-) + hydrogen peroxide + H+ + NADH(2-)  (peroxisome)
   Genes: (HGNC:10606 and HGNC:119 and (HGNC:3247 or HGNC:5213)) or (HGNC:119 and (HGNC:3247 or HGNC:5213) and HGNC:82)

404. Beta oxidation of long chain fatty acid (FAOXC160140x)
   coenzyme A(4-) + H2O + NAD(1-) + dioxygen + palmitoyl-CoA(4-) → acetyl-CoA(4-) + hydrogen peroxide + H+ + NADH(2-) + myristoyl-CoA(4-)  (peroxisome)
   Genes: (HGNC:10606 and HGNC:119 and (HGNC:3247 or HGNC:5213)) or (HGNC:119 and (HGNC:3247 or HGNC:5213) and HGNC:82)

405. EC:1.3.3.6 (r1444)
   dioxygen + myristoyl-CoA(4-) → hydrogen peroxide + trans-tetradec-2-enoyl-CoA(4-)  (peroxisome)
   Genes: HGNC:119 or HGNC:121

406. (S)-3-Hydroxytetradecanoyl-CoA hydro-lyase Fatty acid elongation in mitochondria / Fatty acid metabolism EC:4.2.1.17 (r0721)
   H2O + trans-tetradec-2-enoyl-CoA(4-) → (S)-3-hydroxytetradecanoyl-CoA(4-)  (peroxisome)
   Genes: HGNC:3151 and HGNC:3247 and HGNC:4801

407. Beta oxidation of fatty acid (FAOXC184_6Z_9Z_12Z_15Zx)
   coenzyme A(4-) + H2O + NAD(1-) + dioxygen + (6Z,9Z,12Z,15Z)-octadecatetraenoyl-CoA(4-) → acetyl-CoA(4-) + C16:4 fatty acyl-coa, derived from C18:4 + hydrogen peroxide + H+ + NADH(2-)  (peroxisome)
   Genes: (HGNC:10606 and HGNC:119 and (HGNC:3247 or HGNC:5213)) or (HGNC:119 and (HGNC:3247 or HGNC:5213) and HGNC:82)

408. Beta oxidation of fatty acid (FAOXC185_3Z_6Z_9Z_12Z_15Zx)
   C18:5 fatty acyl-coa, derived from C20:5 + coenzyme A(4-) + H2O + NAD(1-) → acetyl-CoA(4-) + C16:4 fatty acyl-coa, derived from C18:4 + H+ + NADH(2-)  (peroxisome)
   Genes: (HGNC:10606 and (HGNC:3247 or HGNC:5213)) or ((HGNC:3247 or HGNC:5213) and HGNC:82)

409. Beta oxidation of long chain fatty acid (FAOXC201181x)
   (11Z)-eicosenoyl-CoA(4-) + coenzyme A(4-) + H2O + NAD(1-) + dioxygen → acetyl-CoA(4-) + hydrogen peroxide + H+ + NADH(2-) + oleoyl-CoA(4-)  (peroxisome)
   Genes: (HGNC:10606 and HGNC:119 and (HGNC:3247 or HGNC:5213)) or (HGNC:119 and (HGNC:3247 or HGNC:5213) and HGNC:82)

410. Beta oxidation of long chain fatty acid (FAOXC221201x)
   erucoyl-CoA(4-) + coenzyme A(4-) + H2O + NAD(1-) + dioxygen → acetyl-CoA(4-) + (11Z)-eicosenoyl-CoA(4-) + hydrogen peroxide + H+ + NADH(2-)  (peroxisome)
   Genes: (HGNC:10606 and HGNC:119 and (HGNC:3247 or HGNC:5213)) or (HGNC:119 and (HGNC:3247 or HGNC:5213) and HGNC:82)

411. Beta oxidation of long chain fatty acid (FAOXC241221x)
   coenzyme A(4-) + H2O + NAD(1-) + (15Z)-tetracosenoyl-CoA(4-) + dioxygen → acetyl-CoA(4-) + erucoyl-CoA(4-) + hydrogen peroxide + H+ + NADH(2-)  (peroxisome)
   Genes: (HGNC:10606 and HGNC:119 and (HGNC:3247 or HGNC:5213)) or (HGNC:119 and (HGNC:3247 or HGNC:5213) and HGNC:82)

412. Beta oxidation of long chain fatty acid (odd chain) (FAOXC11090m)
   undecanoyl-CoA(4-) + coenzyme A(4-) + FAD + H2O + NAD(1-) → acetyl-CoA(4-) + nonanoyl-CoA(4-) + FADH2(2-) + H+ + NADH(2-)  (mitochondrion)
   Genes: (HGNC:4801 and HGNC:4803 and HGNC:88) or (HGNC:4801 and HGNC:4803 and HGNC:89) or (HGNC:4801 and HGNC:4803 and HGNC:92)

413. Beta oxidation of long chain fatty acid (odd chain) (FAOXC9070m)
   nonanoyl-CoA(4-) + coenzyme A(4-) + FAD + H2O + NAD(1-) → acetyl-CoA(4-) + heptanoyl-CoA(4-) + FADH2(2-) + H+ + NADH(2-)  (mitochondrion)
   Genes: (HGNC:4801 and HGNC:4803 and HGNC:88) or (HGNC:4801 and HGNC:4803 and HGNC:89) or (HGNC:4801 and HGNC:4803 and HGNC:92)

414. Beta oxidation of long chain fatty acid (odd chain) (FAOXC7050m)
   heptanoyl-CoA(4-) + coenzyme A(4-) + FAD + H2O + NAD(1-) → acetyl-CoA(4-) + pentanoyl-CoA(4-) + FADH2(2-) + H+ + NADH(2-)  (mitochondrion)
   Genes: (HGNC:4801 and HGNC:4803 and HGNC:88) or (HGNC:4801 and HGNC:4803 and HGNC:89) or (HGNC:4801 and HGNC:4803 and HGNC:90) or (HGNC:4801 and HGNC:4803 and HGNC:91)

415. Beta oxidation of long chain fatty acid (odd chain) (FAOXC5030m)
   pentanoyl-CoA(4-) + coenzyme A(4-) + FAD + H2O + NAD(1-) → acetyl-CoA(4-) + FADH2(2-) + H+ + NADH(2-) + propionyl-CoA(4-)  (mitochondrion)
   Genes: (HGNC:4801 and HGNC:4803 and HGNC:88) or (HGNC:4801 and HGNC:4803 and HGNC:89) or (HGNC:4801 and HGNC:4803 and HGNC:90) or (HGNC:4801 and HGNC:4803 and HGNC:91)

416. Beta oxidation fatty acid (FAOXC121_3Em)
   C12:1 fatty acyl-coa, derived from C18:1 + coenzyme A(4-) + H2O + NAD(1-) → acetyl-CoA(4-) + decanoyl-CoA(4-) + H+ + NADH(2-)  (mitochondrion)
   Genes: (HGNC:14601 and HGNC:4801 and HGNC:4803) or (HGNC:2703 and HGNC:4801 and HGNC:4803)

417. Beta oxidation of fatty acid (FAOXC122_3E_6Em)
   C12:2 fatty acyl-coa, derived from C18:2 + coenzyme A(4-) + H2O + NAD(1-) → acetyl-CoA(4-) + C10:1 fatty acyl-coa, derived from C18:2 + H+ + NADH(2-)  (mitochondrion)
   Genes: (HGNC:14601 and HGNC:4801 and HGNC:4803) or (HGNC:2703 and HGNC:4801 and HGNC:4803)

418. Beta oxidation of long chain fatty acid (odd chain) (FAOXC130110m)
   tridecanoyl-CoA(4-) + coenzyme A(4-) + FAD + H2O + NAD(1-) → acetyl-CoA(4-) + undecanoyl-CoA(4-) + FADH2(2-) + H+ + NADH(2-)  (mitochondrion)
   Genes: (HGNC:21497 and HGNC:4801 and HGNC:4803) or (HGNC:4801 and HGNC:4803 and HGNC:88) or (HGNC:4801 and HGNC:4803 and HGNC:89) or (HGNC:4801 and HGNC:4803 and HGNC:92)

419. Beta oxidation fatty acid (FAOXC141_5Em)
   C14:1 fatty acyl-coa, derived from C18:1 + coenzyme A(4-) + FAD + H2O + NAD(1-) → acetyl-CoA(4-) + C12:1 fatty acyl-coa, derived from C18:1 + FADH2(2-) + H+ + NADH(2-)  (mitochondrion)
   Genes: (HGNC:21497 and HGNC:4801 and HGNC:4803) or (HGNC:4801 and HGNC:4803 and HGNC:88) or (HGNC:4801 and HGNC:4803 and HGNC:89) or (HGNC:4801 and HGNC:4803 and HGNC:92)

420. Beta oxidation of fatty acid (FAOXC142_5E_8Em)
   C14:2 fatty acyl-coa, derived from C18:2 + coenzyme A(4-) + FAD + H2O + NAD(1-) → acetyl-CoA(4-) + C12:2 fatty acyl-coa, derived from C18:2 + FADH2(2-) + H+ + NADH(2-)  (mitochondrion)
   Genes: (HGNC:21497 and HGNC:4801 and HGNC:4803) or (HGNC:4801 and HGNC:4803 and HGNC:88) or (HGNC:4801 and HGNC:4803 and HGNC:89) or (HGNC:4801 and HGNC:4803 and HGNC:92)

421. Beta oxidation of long chain fatty acid (odd chain) (FAOXC150130m)
   coenzyme A(4-) + FAD + H2O + NAD(1-) + pentadecanoyl Coenzyme A → acetyl-CoA(4-) + tridecanoyl-CoA(4-) + FADH2(2-) + H+ + NADH(2-)  (mitochondrion)
   Genes: (HGNC:21497 and HGNC:4801 and HGNC:4803) or (HGNC:4801 and HGNC:4803 and HGNC:88) or (HGNC:4801 and HGNC:4803 and HGNC:89) or (HGNC:4801 and HGNC:4803 and HGNC:92)

422. Beta oxidation of long chain fatty acid (FAOXC160140m)
   coenzyme A(4-) + FAD + H2O + NAD(1-) + palmitoyl-CoA(4-) → acetyl-CoA(4-) + FADH2(2-) + H+ + NADH(2-) + myristoyl-CoA(4-)  (mitochondrion)
   Genes: (HGNC:21497 and HGNC:4801 and HGNC:4803) or (HGNC:4801 and HGNC:4803 and HGNC:88) or (HGNC:4801 and HGNC:4803 and HGNC:89) or (HGNC:4801 and HGNC:4803 and HGNC:92)

423. Beta oxidation fatty acid (FAOXC161_7Em)
   C16:1 fatty acyl-coa, derived from C18:1 + coenzyme A(4-) + FAD + H2O + NAD(1-) → acetyl-CoA(4-) + C14:1 fatty acyl-coa, derived from C18:1 + FADH2(2-) + H+ + NADH(2-)  (mitochondrion)
   Genes: (HGNC:21497 and HGNC:4801 and HGNC:4803) or (HGNC:4801 and HGNC:4803 and HGNC:88) or (HGNC:4801 and HGNC:4803 and HGNC:89) or (HGNC:4801 and HGNC:4803 and HGNC:92)

424. Beta oxidation of fatty acid (FAOXC162_7E_10Em)
   C16:2 fatty acyl-coa, derived from C18:2 + coenzyme A(4-) + FAD + H2O + NAD(1-) → acetyl-CoA(4-) + C14:2 fatty acyl-coa, derived from C18:2 + FADH2(2-) + H+ + NADH(2-)  (mitochondrion)
   Genes: (HGNC:21497 and HGNC:4801 and HGNC:4803) or (HGNC:4801 and HGNC:4803 and HGNC:88) or (HGNC:4801 and HGNC:4803 and HGNC:89) or (HGNC:4801 and HGNC:4803 and HGNC:92)

425. Beta oxidation of fatty acid (FAOXC162_7Z_10Zm)
   C16:2 fatty acyl-coa, derived from C18:2 + coenzyme A(4-) + FAD + H2O + NAD(1-) → acetyl-CoA(4-) + C14:2 fatty acyl-coa, derived from C18:3 + FADH2(2-) + H+ + NADH(2-)  (mitochondrion)
   Genes: (HGNC:21497 and HGNC:4801 and HGNC:4803) or (HGNC:4801 and HGNC:4803 and HGNC:88) or (HGNC:4801 and HGNC:4803 and HGNC:89) or (HGNC:4801 and HGNC:4803 and HGNC:92)

426. Beta oxidation of fatty acid (FAOXC163_7Z_10Z_13Zm)
   C16:3 fatty acyl-coa, derived from C18:3 + coenzyme A(4-) + FAD + H2O + NAD(1-) → acetyl-CoA(4-) + C14:3 fatty acyl-coa, derived from C18:3 + FADH2(2-) + H+ + NADH(2-)  (mitochondrion)
   Genes: (HGNC:21497 and HGNC:4801 and HGNC:4803) or (HGNC:4801 and HGNC:4803 and HGNC:88) or (HGNC:4801 and HGNC:4803 and HGNC:89) or (HGNC:4801 and HGNC:4803 and HGNC:92)

427. Beta oxidation of long chain fatty acid (odd chain) (FAOXC170150m)
   coenzyme A(4-) + FAD + H2O + heptadecanoyl coa + NAD(1-) → acetyl-CoA(4-) + FADH2(2-) + H+ + NADH(2-) + pentadecanoyl Coenzyme A  (mitochondrion)
   Genes: (HGNC:21497 and HGNC:4801 and HGNC:4803) or (HGNC:4801 and HGNC:4803 and HGNC:88) or (HGNC:4801 and HGNC:4803 and HGNC:89) or (HGNC:4801 and HGNC:4803 and HGNC:92)

428. Beta oxidation fatty acid (FAOXC181_9Em)
   coenzyme A(4-) + FAD + H2O + NAD(1-) + trans-2-octadecenoyl-CoA → acetyl-CoA(4-) + C16:1 fatty acyl-coa, derived from C18:1 + FADH2(2-) + H+ + NADH(2-)  (mitochondrion)
   Genes: (HGNC:21497 and HGNC:4801 and HGNC:4803) or (HGNC:4801 and HGNC:4803 and HGNC:88) or (HGNC:4801 and HGNC:4803 and HGNC:89) or (HGNC:4801 and HGNC:4803 and HGNC:92)

429. Beta oxidation of fatty acid (FAOXC182_9E_12Em)
   coenzyme A(4-) + FAD + H2O + linoelaidyl coenzyme A + NAD(1-) → acetyl-CoA(4-) + C16:2 fatty acyl-coa, derived from C18:2 + FADH2(2-) + H+ + NADH(2-)  (mitochondrion)
   Genes: (HGNC:21497 and HGNC:4801 and HGNC:4803) or (HGNC:4801 and HGNC:4803 and HGNC:88) or (HGNC:4801 and HGNC:4803 and HGNC:89) or (HGNC:4801 and HGNC:4803 and HGNC:92)

430. Beta oxidation of fatty acid (FAOXC182_9Z_12Zm)
   coenzyme A(4-) + FAD + H2O + linoleoyl-CoA + NAD(1-) → acetyl-CoA(4-) + C16:2 fatty acyl-coa, derived from C18:2 + FADH2(2-) + H+ + NADH(2-)  (mitochondrion)
   Genes: (HGNC:21497 and HGNC:4801 and HGNC:4803) or (HGNC:4801 and HGNC:4803 and HGNC:88) or (HGNC:4801 and HGNC:4803 and HGNC:89) or (HGNC:4801 and HGNC:4803 and HGNC:92)

431. Beta oxidation of fatty acid (FAOXC183_9Z_12Z_15Zm)
   coenzyme A(4-) + FAD + H2O + alpha-linolenoyl-CoA + NAD(1-) → acetyl-CoA(4-) + C16:3 fatty acyl-coa, derived from C18:3 + FADH2(2-) + H+ + NADH(2-)  (mitochondrion)
   Genes: (HGNC:21497 and HGNC:4801 and HGNC:4803) or (HGNC:4801 and HGNC:4803 and HGNC:88) or (HGNC:4801 and HGNC:4803 and HGNC:89) or (HGNC:4801 and HGNC:4803 and HGNC:92)

432. Beta oxidation of long chain fatty acid (FAOXC225_4Z_7Z_10Z_13Z_16Zm)
   coenzyme A(4-) + docosa-4,7,10,13,16-pentaenoyl coenzyme A + FAD + H2O + NAD(1-) + NADPH(4-) → acetyl-CoA(4-) + arachidonoyl-CoA(4-) + FADH2(2-) + NADH(2-) + NADP(3-)  (mitochondrion)
   Genes: (HGNC:14601 and HGNC:21497 and HGNC:2753 and HGNC:4801 and HGNC:4803) or (HGNC:14601 and HGNC:2753 and HGNC:30211 and HGNC:4801 and HGNC:4803) or (HGNC:14601 and HGNC:2753 and HGNC:4801 and HGNC:4803 and HGNC:88) or (HGNC:14601 and HGNC:2753 and HGNC:4801 and HGNC:4803 and HGNC:92) or (HGNC:21497 and HGNC:2703 and HGNC:2753 and HGNC:4801 and HGNC:4803) or (HGNC:2703 and HGNC:2753 and HGNC:30211 and HGNC:4801 and HGNC:4803) or (HGNC:2703 and HGNC:2753 and HGNC:4801 and HGNC:4803 and HGNC:88) or (HGNC:2703 and HGNC:2753 and HGNC:4801 and HGNC:4803 and HGNC:92)